A KEGG organism pathway
Organism: Paenibacillus sp. E222 (Prokaryotes > Bacteria > Bacilli > Paenibacillus)
Projected from a reference pathway through KEGG orthologs, so not all of it need apply to this organism.

## Reaction sequence 1
1. Acetyl-[acyl-carrier protein] + Malonyl-[acyl-carrier protein] => Acetoacetyl-[acp]. Acetyl-[acyl-carrier protein] + Malonyl-[acyl-carrier protein] <=> Acetoacetyl-[acp] + CO2 + Acyl-carrier protein (R04355, EC 2.3.1.179). Catalysed by 3-oxoacyl-[acyl-carrier-protein] synthase II: fabF (HW560_00645), fabF (HW560_27160).
2. Acetoacetyl-[acp] => (3R)-3-Hydroxybutanoyl-[acyl-carrier protein]. (3R)-3-Hydroxybutanoyl-[acyl-carrier protein] + NADP+ <=> Acetoacetyl-[acp] + NADPH + H+ (R04533, EC 1.1.1.100). Catalysed by 3-oxoacyl-[acyl-carrier protein] reductase: HW560_06070, HW560_08150, HW560_11045, HW560_22435, HW560_26635, fabG (HW560_27170), HW560_33050.
3. (3R)-3-Hydroxybutanoyl-[acyl-carrier protein] => But-2-enoyl-[acyl-carrier protein]. (3R)-3-Hydroxybutanoyl-[acyl-carrier protein] <=> But-2-enoyl-[acyl-carrier protein] + H2O (R04428, EC 4.2.1.59). Catalysed by 3-hydroxyacyl-[acyl-carrier-protein] dehydratase: fabZ (HW560_08595), HW560_30615.
4. But-2-enoyl-[acyl-carrier protein] => Butyryl-[acp]. Butyryl-[acp] + NAD+ <=> But-2-enoyl-[acyl-carrier protein] + NADH + H+ (R04429, EC 1.3.1.9). Catalysed by enoyl-[acyl-carrier protein] reductase / trans-2-enoyl-CoA reductase (NAD+): HW560_12915; enoyl-[acyl-carrier protein] reductase II: HW560_22065.
5. Butyryl-[acp] + Malonyl-[acyl-carrier protein] => 3-Oxohexanoyl-[acp]. Butyryl-[acp] + Malonyl-[acyl-carrier protein] <=> 3-Oxohexanoyl-[acp] + CO2 + Acyl-carrier protein (R04952, EC 2.3.1.179). Catalysed by 3-oxoacyl-[acyl-carrier-protein] synthase II: fabF.
6. 3-Oxohexanoyl-[acp] => (3R)-3-Hydroxyhexanoyl-[acyl-carrier protein]. (3R)-3-Hydroxyhexanoyl-[acyl-carrier protein] + NADP+ <=> 3-Oxohexanoyl-[acp] + NADPH + H+ (R04953, EC 1.1.1.100). Catalysed by 3-oxoacyl-[acyl-carrier protein] reductase: HW560_06070, HW560_08150, HW560_11045, HW560_22435, HW560_26635, fabG, HW560_33050.
7. (3R)-3-Hydroxyhexanoyl-[acyl-carrier protein] => trans-Hex-2-enoyl-[acp]. (3R)-3-Hydroxyhexanoyl-[acyl-carrier protein] <=> trans-Hex-2-enoyl-[acp] + H2O (R04954, EC 4.2.1.59). Catalysed by 3-hydroxyacyl-[acyl-carrier-protein] dehydratase: fabZ, HW560_30615.
8. trans-Hex-2-enoyl-[acp] => Hexanoyl-[acp]. Hexanoyl-[acp] + NAD+ <=> trans-Hex-2-enoyl-[acp] + NADH + H+ (R04955, EC 1.3.1.9). Catalysed by enoyl-[acyl-carrier protein] reductase / trans-2-enoyl-CoA reductase (NAD+): HW560_12915; enoyl-[acyl-carrier protein] reductase II: HW560_22065.
9. Hexanoyl-[acp] + Malonyl-[acyl-carrier protein] => 3-Oxooctanoyl-[acp]. Hexanoyl-[acp] + Malonyl-[acyl-carrier protein] <=> 3-Oxooctanoyl-[acp] + CO2 + Acyl-carrier protein (R04957, EC 2.3.1.179). Catalysed by 3-oxoacyl-[acyl-carrier-protein] synthase II: fabF.
10. 3-Oxooctanoyl-[acp] => (3R)-3-Hydroxyoctanoyl-[acyl-carrier protein]. (3R)-3-Hydroxyoctanoyl-[acyl-carrier protein] + NADP+ <=> 3-Oxooctanoyl-[acp] + NADPH + H+ (R04536, EC 1.1.1.100). Catalysed by 3-oxoacyl-[acyl-carrier protein] reductase: HW560_06070, HW560_08150, HW560_11045, HW560_22435, HW560_26635, fabG, HW560_33050.
11. (3R)-3-Hydroxyoctanoyl-[acyl-carrier protein] => trans-Oct-2-enoyl-[acp]. (3R)-3-Hydroxyoctanoyl-[acyl-carrier protein] <=> trans-Oct-2-enoyl-[acp] + H2O (R04537, EC 4.2.1.59). Catalysed by 3-hydroxyacyl-[acyl-carrier-protein] dehydratase: fabZ, HW560_30615.
12. trans-Oct-2-enoyl-[acp] => Octanoyl-[acp]. Octanoyl-[acp] + NAD+ <=> trans-Oct-2-enoyl-[acp] + NADH + H+ (R04958, EC 1.3.1.9). Catalysed by enoyl-[acyl-carrier protein] reductase / trans-2-enoyl-CoA reductase (NAD+): HW560_12915; enoyl-[acyl-carrier protein] reductase II: HW560_22065.
13. Octanoyl-[acp] + Malonyl-[acyl-carrier protein] => 3-Oxodecanoyl-[acp]. Octanoyl-[acp] + Malonyl-[acyl-carrier protein] <=> 3-Oxodecanoyl-[acp] + CO2 + Acyl-carrier protein (R04960, EC 2.3.1.179). Catalysed by 3-oxoacyl-[acyl-carrier-protein] synthase II: fabF.
14. 3-Oxodecanoyl-[acp] => (3R)-3-Hydroxydecanoyl-[acyl-carrier protein]. (3R)-3-Hydroxydecanoyl-[acyl-carrier protein] + NADP+ <=> 3-Oxodecanoyl-[acp] + NADPH (R04534, EC 1.1.1.100). Catalysed by 3-oxoacyl-[acyl-carrier protein] reductase: HW560_06070, HW560_08150, HW560_11045, HW560_22435, HW560_26635, fabG, HW560_33050.
15. (3R)-3-Hydroxydecanoyl-[acyl-carrier protein] => trans-Dec-2-enoyl-[acp]. (3R)-3-Hydroxydecanoyl-[acyl-carrier protein] <=> trans-Dec-2-enoyl-[acp] + H2O (R04535, EC 4.2.1.59). Catalysed by 3-hydroxyacyl-[acyl-carrier-protein] dehydratase: fabZ, HW560_30615.
16. trans-Dec-2-enoyl-[acp] => Decanoyl-[acp]. Decanoyl-[acp] + NAD+ <=> trans-Dec-2-enoyl-[acp] + NADH + H+ (R04961, EC 1.3.1.9). Catalysed by enoyl-[acyl-carrier protein] reductase / trans-2-enoyl-CoA reductase (NAD+): HW560_12915; enoyl-[acyl-carrier protein] reductase II: HW560_22065.
17. Decanoyl-[acp] + Malonyl-[acyl-carrier protein] => 3-Oxododecanoyl-[acp]. Decanoyl-[acp] + Malonyl-[acyl-carrier protein] <=> 3-Oxododecanoyl-[acp] + CO2 + Acyl-carrier protein (R04963, EC 2.3.1.179). Catalysed by 3-oxoacyl-[acyl-carrier-protein] synthase II: fabF.
18. 3-Oxododecanoyl-[acp] => (3R)-3-Hydroxydodecanoyl-[acyl-carrier protein]. (3R)-3-Hydroxydodecanoyl-[acyl-carrier protein] + NADP+ <=> 3-Oxododecanoyl-[acp] + NADPH + H+ (R04964, EC 1.1.1.100). Catalysed by 3-oxoacyl-[acyl-carrier protein] reductase: HW560_06070, HW560_08150, HW560_11045, HW560_22435, HW560_26635, fabG, HW560_33050.
19. (3R)-3-Hydroxydodecanoyl-[acyl-carrier protein] => trans-Dodec-2-enoyl-[acp]. (3R)-3-Hydroxydodecanoyl-[acyl-carrier protein] <=> trans-Dodec-2-enoyl-[acp] + H2O (R04965, EC 4.2.1.59). Catalysed by 3-hydroxyacyl-[acyl-carrier-protein] dehydratase: fabZ, HW560_30615.
20. trans-Dodec-2-enoyl-[acp] => Dodecanoyl-[acyl-carrier protein]. Dodecanoyl-[acyl-carrier protein] + NAD+ <=> trans-Dodec-2-enoyl-[acp] + NADH + H+ (R04724, EC 1.3.1.9). Catalysed by enoyl-[acyl-carrier protein] reductase / trans-2-enoyl-CoA reductase (NAD+): HW560_12915; enoyl-[acyl-carrier protein] reductase II: HW560_22065.
21. Dodecanoyl-[acyl-carrier protein] + Malonyl-[acyl-carrier protein] => 3-Oxotetradecanoyl-[acp]. Dodecanoyl-[acyl-carrier protein] + Malonyl-[acyl-carrier protein] <=> 3-Oxotetradecanoyl-[acp] + CO2 + Acyl-carrier protein (R04726, EC 2.3.1.179). Catalysed by 3-oxoacyl-[acyl-carrier-protein] synthase II: fabF.
22. 3-Oxotetradecanoyl-[acp] => (3R)-3-Hydroxytetradecanoyl-[acyl-carrier protein]. (3R)-3-Hydroxytetradecanoyl-[acyl-carrier protein] + NADP+ <=> 3-Oxotetradecanoyl-[acp] + NADPH + H+ (R04566, EC 1.1.1.100). Catalysed by 3-oxoacyl-[acyl-carrier protein] reductase: HW560_06070, HW560_08150, HW560_11045, HW560_22435, HW560_26635, fabG, HW560_33050.
23. (3R)-3-Hydroxytetradecanoyl-[acyl-carrier protein] => trans-Tetradec-2-enoyl-[acp]. (3R)-3-Hydroxytetradecanoyl-[acyl-carrier protein] <=> trans-Tetradec-2-enoyl-[acp] + H2O (R04568, EC 4.2.1.59). Catalysed by 3-hydroxyacyl-[acyl-carrier-protein] dehydratase: fabZ, HW560_30615.
24. trans-Tetradec-2-enoyl-[acp] => Tetradecanoyl-[acp]. Tetradecanoyl-[acp] + NAD+ <=> trans-Tetradec-2-enoyl-[acp] + NADH + H+ (R04966, EC 1.3.1.9). Catalysed by enoyl-[acyl-carrier protein] reductase / trans-2-enoyl-CoA reductase (NAD+): HW560_12915; enoyl-[acyl-carrier protein] reductase II: HW560_22065.
25. Tetradecanoyl-[acp] + Malonyl-[acyl-carrier protein] => 3-Oxohexadecanoyl-[acp]. Tetradecanoyl-[acp] + Malonyl-[acyl-carrier protein] <=> 3-Oxohexadecanoyl-[acp] + CO2 + Acyl-carrier protein (R04968, EC 2.3.1.179). Catalysed by 3-oxoacyl-[acyl-carrier-protein] synthase II: fabF.
26. 3-Oxohexadecanoyl-[acp] => (3R)-3-Hydroxypalmitoyl-[acyl-carrier protein]. (3R)-3-Hydroxypalmitoyl-[acyl-carrier protein] + NADP+ <=> 3-Oxohexadecanoyl-[acp] + NADPH + H+ (R04543, EC 1.1.1.100). Catalysed by 3-oxoacyl-[acyl-carrier protein] reductase: HW560_06070, HW560_08150, HW560_11045, HW560_22435, HW560_26635, fabG, HW560_33050.
27. (3R)-3-Hydroxypalmitoyl-[acyl-carrier protein] => trans-Hexadec-2-enoyl-[acp]. (3R)-3-Hydroxypalmitoyl-[acyl-carrier protein] <=> trans-Hexadec-2-enoyl-[acp] + H2O (R04544, EC 4.2.1.59). Catalysed by 3-hydroxyacyl-[acyl-carrier-protein] dehydratase: fabZ, HW560_30615.
28. trans-Hexadec-2-enoyl-[acp] => Hexadecanoyl-[acp]. Hexadecanoyl-[acp] + NAD+ <=> trans-Hexadec-2-enoyl-[acp] + NADH + H+ (R04969, EC 1.3.1.9). Catalysed by enoyl-[acyl-carrier protein] reductase / trans-2-enoyl-CoA reductase (NAD+): HW560_12915; enoyl-[acyl-carrier protein] reductase II: HW560_22065.

## Reaction sequence 2 (genes listed for only part of it)
1. Acetyl-CoA => Malonyl-CoA. ATP + Acetyl-CoA + HCO3- <=> ADP + Orthophosphate + Malonyl-CoA (R00742, EC 6.4.1.2). Catalysed by acetyl-CoA carboxylase, biotin carboxylase subunit: accC (HW560_16895); acetyl-CoA carboxylase carboxyl transferase subunit alpha: HW560_28610; acetyl-CoA carboxylase carboxyl transferase subunit beta: HW560_28615; acetyl-CoA carboxylase biotin carboxyl carrier protein: accB (HW560_16890).
2. Malonyl-CoA => Malonyl-[acyl-carrier protein]. Malonyl-CoA + Acyl-carrier protein <=> CoA + Malonyl-[acyl-carrier protein] (R01626, EC 2.3.1.39). Catalysed by [acyl-carrier-protein] S-malonyltransferase: fabD (HW560_27175).
3. From the substrate of step 1: Acetyl-CoA => Acetyl-[acyl-carrier protein]. Reaction R01624. No gene is listed for this step.
4. Acetyl-[acyl-carrier protein] + Malonyl-[acyl-carrier protein] => Acetoacetyl-[acp]. Reaction R04355 (fabF), as in step 1 of reaction sequence 1.
* Alternative to steps 3-4: Acetyl-CoA + Malonyl-[acyl-carrier protein] => Acetoacetyl-[acp]. Acetyl-CoA + Malonyl-[acyl-carrier protein] <=> Acetoacetyl-[acp] + CoA + CO2 (R10707, EC 2.3.1.180). Catalysed by 3-oxoacyl-[acyl-carrier-protein] synthase III: HW560_01675, HW560_27180, HW560_28720, HW560_29620.

## Further reactions
* Hexadecanoic acid => Palmitoyl-CoA. ATP + Hexadecanoic acid + CoA <=> AMP + Palmitoyl-CoA + Diphosphate (R01280, EC 6.2.1.3). Catalysed by long-chain-fatty-acid---CoA ligase: HW560_01310.
* Hexadecanoyl-[acp] => 3-Oxostearoyl-[acp]. Hexadecanoyl-[acp] + Malonyl-[acyl-carrier protein] <=> 3-Oxostearoyl-[acp] + Acyl-carrier protein + CO2 (R07762, EC 2.3.1.179). Catalysed by 3-oxoacyl-[acyl-carrier-protein] synthase II: fabF.
* 3-Oxostearoyl-[acp] => (3R)-3-Hydroxyoctadecanoyl-[acyl-carrier protein]. 3-Oxostearoyl-[acp] + NADPH + H+ <=> (3R)-3-Hydroxyoctadecanoyl-[acyl-carrier protein] + NADP+ (R07763, EC 1.1.1.100). Catalysed by 3-oxoacyl-[acyl-carrier protein] reductase: HW560_06070, HW560_08150, HW560_11045, HW560_22435, HW560_26635, fabG, HW560_33050.
* (3R)-3-Hydroxyoctadecanoyl-[acyl-carrier protein] => (2E)-Octadecenoyl-[acp]. (3R)-3-Hydroxyoctadecanoyl-[acyl-carrier protein] <=> (2E)-Octadecenoyl-[acp] + H2O (R07764, EC 2.3.1.-, 4.2.1.-). Catalysed by 3-hydroxyacyl-[acyl-carrier-protein] dehydratase: fabZ, HW560_30615.
* (2E)-Octadecenoyl-[acp] => Octadecanoyl-[acyl-carrier protein]. (2E)-Octadecenoyl-[acp] + NADH + H+ <=> Octadecanoyl-[acyl-carrier protein] + NAD+ (R07765, EC 1.3.1.9). Catalysed by enoyl-[acyl-carrier protein] reductase II: HW560_22065.

This pathway is Fatty acid metabolism - Paenibacillus sp. E222.
KEGG pathway pezz01212
Class: Pathway map

## Modules complete in this genome
* beta-Oxidation, acyl-CoA synthesis (M00086)
* Fatty acid biosynthesis, initiation (M00082)
* Fatty acid biosynthesis, elongation (M00083)
